KBase model GCF_001046955.1: Streptomycin biosynthesis
Organism: Marinovum algicola DG 898
7 reactions and 11 genes.
The model file names no subsystems; reactions are grouped by the subsystem or pathway that their identifiers have in BiGG, VMH, KEGG or MetaCyc, so a group may be only a fragment of its pathway.

- Glucose-1-phosphate + TTP ⇌ PPi + dTDPglucose in the cytosol. dTTP:alpha-D-glucose-1-phosphate thymidylyltransferase (EC 2.7.7.24), encoded by MALG_RS24885.
- dTDPglucose → H2O + dTDP-4-oxo-6-deoxy-D-glucose in the cytosol. dTDPglucose 4,6-hydro-lyase (EC 4.2.1.46), encoded by MALG_RS24875.
- dTDP-4-oxo-6-deoxy-D-glucose ⇌ dTDP-4-oxo-L-rhamnose in the cytosol. dTDP-4-dehydro-6-deoxy-D-glucose 3,5-epimerase (EC 5.1.3.13), encoded by MALG_RS24870.
- NADP + dTDP-rhamnose ⇌ NADPH + H+ + dTDP-4-oxo-L-rhamnose in the cytosol. dTDP-6-deoxy-L-mannose:NADP+ 4-oxidoreductase (EC 1.1.1.133), encoded by MALG_RS24880.
- H2O + Inositol 3-phosphate → Phosphate + L-Inositol in the cytosol. 1D-myo-Inositol 3-phosphate phosphohydrolase (EC 3.1.3.25), encoded by MALG_RS24010 and MALG_RS03125 and MALG_RS19595.
- NAD + L-Inositol ⇌ NADH + H+ + 2-Inosose in the cytosol. myo-Inositol:NAD+ 2-oxidoreductase (EC 1.1.1.18), encoded by MALG_RS24030 and MALG_RS24040.
- ATP + D-Glucose ⇌ ADP + H+ + D-glucose-6-phosphate in the cytosol. ATP:D-glucose 6-phosphotransferase (EC 2.7.1.1, 2.7.1.2), encoded by MALG_RS08790 and MALG_RS00025.